bin39_SPAdes_re-assembly_contigs.fa_assembly.RAST.mdl (vicru93/Community-scale-metabolic-modelling-in-AD): Pantothenate and CoA biosynthesis
Organism: an organism or community that the file does not name
6 reactions and 6 genes.
The model file names no subsystems; reactions are grouped by the subsystem or pathway that their identifiers have in BiGG, VMH, KEGG or MetaCyc, so a group may be only a fragment of its pathway.

1. pyruvate:pyruvate acetaldehydetransferase (decarboxylating), EC 2.2.1.6
   2 Pyruvate + H+ => ALCTT + CO2  (cytosol)
   Rhea 25250, 20504; KEGG R00006; MetaNetX MNXR106335

2. 2,3-Dihydroxy-3-methylbutanoate:NADP+ oxidoreductase (isomerizing), EC 1.1.1.86
   NADPH + H+ + ALCTT => NADP + 2,3-Dihydroxy-isovalerate  (cytosol)
   KEGG R03051; MetaNetX MNXR107913

3. 2,3-Dihydroxy-3-methylbutanoate hydro-lyase, EC 4.2.1.9
   2,3-Dihydroxy-isovalerate => H2O + 3-Methyl-2-oxobutanoate  (cytosol)
   Genes: bin39_SPAdes_re-assembly_contigs.fa_assembly.RAST.CDS.1205 and bin39_SPAdes_re-assembly_contigs.fa_assembly.RAST.CDS.1205_mRNA
   Rhea 24810, 20939; KEGG R01209; MetaNetX MNXR106867

4. ATP:pantetheine-4'-phosphate adenylyltransferase, EC 2.7.7.3
   ATP + Phosphopantetheine => PPi + Dephospho-CoA  (cytosol)
   Genes: bin39_SPAdes_re-assembly_contigs.fa_assembly.RAST.CDS.1489_mRNA and bin39_SPAdes_re-assembly_contigs.fa_assembly.RAST.CDS.1489
   Rhea 19804, 19802; KEGG R03035; MetaNetX MNXR138056, MNXR141973

5. [Acyl-carrier-protein] 4'-pantetheine-phosphohydrolase, EC 3.1.4.14
   H2O + ACP => 2 H+ + Phosphopantetheine + apo-ACP  (cytosol)
   Genes: bin39_SPAdes_re-assembly_contigs.fa_assembly.RAST.CDS.690 and bin39_SPAdes_re-assembly_contigs.fa_assembly.RAST.CDS.690_mRNA
   Rhea 20540; KEGG R01623; MetaNetX MNXR139055, MNXR142163

6. CoA:apo-[acyl-carrier-protein] pantetheinephosphotransferase, EC 2.7.8.7, 2.7.8.-
   CoA + apo-ACP => Adenosine 3-5-bisphosphate + ACP  (cytosol)
   Rhea 12071; KEGG R01625; MetaNetX MNXR107095, MNXR95403

Genes: bin39_SPAdes_re-assembly_contigs.fa_assembly.RAST.CDS.1205, bin39_SPAdes_re-assembly_contigs.fa_assembly.RAST.CDS.1205_mRNA, bin39_SPAdes_re-assembly_contigs.fa_assembly.RAST.CDS.1489_mRNA, bin39_SPAdes_re-assembly_contigs.fa_assembly.RAST.CDS.1489, bin39_SPAdes_re-assembly_contigs.fa_assembly.RAST.CDS.690, bin39_SPAdes_re-assembly_contigs.fa_assembly.RAST.CDS.690_mRNA